metaCycRxns (SysBioChalmers/RAVEN): L-rhamnose degradation II
Organism: an organism or community that the file does not name
8 reactions.

- L-Rhamnose ⇌ L-Rhamnofuranose. L-rhamnose pyranase, no gene assigned.
- L-Rhamnofuranose + NAD ⇌ L-Rhamno-1,4-lactone + NADH + H+. L-Rhamnofuranose:NAD+ 1-oxidoreductase (EC 1.1.1.173), no gene assigned.
- L-Rhamno-1,4-lactone + H2O → L-Rhamnonate + H+. L-rhamno-1,4-lactone lactonohydrolase (EC 3.1.1.65), no gene assigned.
- L-Rhamnonate → 2-Dehydro-3-deoxy-L-rhamnonate + H2O. L-Rhamnonate hydro-lyase (EC 4.2.1.90), no gene assigned.
- 2-Dehydro-3-deoxy-L-rhamnonate ⇌ L-Lactaldehyde + Pyruvate. rxn01619 (EC 4.1.2.53), no gene assigned. PMID 18754683.
- L-Lactaldehyde + NAD + H2O → L-Lactate + NADH + 2 H+. (S)-lactaldehyde:NAD+ oxidoreductase (EC 1.2.1.22), no gene assigned.
- L-Lactaldehyde + NADP + H2O → L-Lactate + NADPH + 2 H+. NADP+ L-lactaldehyde dehydrogenase, no gene assigned. PMID 18793327.
- L-Rhamnofuranose + NAD(P)+ → L-Rhamno-1,4-lactone + NADH-P-OR-NOP + H+. (NADP+) L-rhamnofuranose 1-dehydrogenase (EC 1.1.1.378), no gene assigned.